beta-Lactam resistance - Novosphingobium sp. THN1
KEGG pathway not01501
Organism: Novosphingobium sp. THN1 (Prokaryotes > Bacteria > Alphaproteobacteria > Novosphingobium)
Projected from a reference pathway through KEGG orthologs, so not all of it need apply to this organism.
Only part of this genome's gene assignments is listed here.
Class: Human Diseases > Drug resistance: antimicrobial

[Interactions and regulation (reference wiring, genes placed by orthology)]
- C7W88_06745 [penP] inhibits beta-Lactam antibiotics.
- beta-Lactam antibiotics inhibits C7W88_06260 [mrcA]/C7W88_14565 [mrcA], mrdA and C7W88_09765 [ftsI].
- C7W88_19100 [bla2] inhibits beta-Lactam antibiotics.

[Genes]
- C7W88_09570: beta-N-acetylhexosaminidase [K01207; EC 3.2.1.52]
- C7W88_09765: peptidoglycan glycosyltransferase [K03587; EC 3.4.16.4]
- C7W88_06260: penicillin-binding protein [K05366; EC 2.4.99.28, 3.4.16.4]
- C7W88_14565: penicillin-binding protein [K05366; EC 2.4.99.28, 3.4.16.4]
- mrdA (C7W88_14020): penicillin-binding protein 2 [K05515; EC 3.4.16.4]
- C7W88_06745: serine hydrolase [K17836; EC 3.5.2.6]
- C7W88_19100: subclass B3 metallo-beta-lactamase [K17837; EC 3.5.2.6]
